# Cationic antimicrobial peptide (CAMP) resistance - Lactococcus lactis subsp. cremoris A76
KEGG pathway llr01503
Organism: Lactococcus lactis subsp. cremoris A76 (Prokaryotes > Bacteria > Bacilli > Lactococcus)
Genes are placed on KEGG's reference pathway by orthology. The organism may not use every step.
Class: Human Diseases > Drug resistance: antimicrobial

Interactions and regulation (reference wiring, genes placed by orthology):
- Key: -> activation, -| inhibition, => induced expression, =| repressed expression, --- binding, -+- dissociation, ..> indirect effect, -/- lost interaction, ... state change.
- llh_6935 [dltD] --- llh_6945 [dltB]
- llh_6940 [dltC] --- D-Alanine

Genes:
- llh_6950: D-alanine--poly(phosphoribitol) ligase subunit 1 [K03367; EC 6.1.1.13]
- llh_6945: D-alanyl transfer protein DltB [K03739]
- llh_6935: Poly(glycerophosphate chain) D-alanine transfer protein DltD [K03740]
- llh_2135: Peptidyl-prolyl cis-trans isomerase [K03767; EC 5.2.1.8]
- llh_12405: Serine protease [K04771; EC 3.4.21.107]
- llh_6940: D-alanine--poly(phosphoribitol) ligase subunit 2 [K14188; EC 6.1.1.13]
